Cardiolipin Biosynthesis CL(18:2(9Z,12Z)/16:0/22:5(7Z,10Z,13Z,16Z,19Z)/18:0) (SMP0656835)

Organism: Rattus norvegicus
Category: Metabolite Pathway / Metabolic
Propagated by homology from SMP0216989

Summary
Cardiolipin (CL) is an important component of the inner mitochondrial membrane where it constitutes about 20% of the total lipid composition. It is essential for the optimal function of numerous enzymes that are involved in mitochondrial energy metabolism (Wikipedia). Cardiolipin biosynthesis occurs mainly in the mitochondria, but there also exists an alternative synthesis route for CDP-diacylglycerol that takes place in the endoplasmic reticulum. This second route may supplement this pathway. All membrane-localized enzymes are coloured dark green in the image. First, dihydroxyacetone phosphate (or glycerone phosphate) from glycolysis is used by the cytosolic enzyme glycerol-3-phosphate dehydrogenase [NAD(+)] to synthesize sn-glycerol 3-phosphate. Second, the mitochondrial outer membrane enzyme glycerol-3-phosphate acyltransferase esterifies an acyl-group to the sn-1 position of sn-glycerol 3-phosphate to form 1-acyl-sn-glycerol 3-phosphate (lysophosphatidic acid or LPA). Third, the enzyme 1-acyl-sn-glycerol-3-phosphate acyltransferase converts LPA into phosphatidic acid (PA or 1,2-diacyl-sn-glycerol 3-phosphate) by esterifying an acyl-group to the sn-2 position of the glycerol backbone. PA is then transferred to the inner mitochondrial membrane to continue cardiolipin synthesis. Fourth, magnesium-dependent phosphatidate cytidylyltransferase catalyzes the conversion of PA into CDP-diacylglycerol. Fifth, CDP-diacylglycerol--glycerol-3-phosphate 3-phosphatidyltransferase synthesizes phosphatidylglycerophosphate (PGP). Sixth, phosphatidylglycerophosphatase and protein-tyrosine phosphatase dephosphorylates PGP to form phosphatidylglycerol (PG). Last, cardiolipin synthase catalyzes the synthesis of cardiolipin by transferring a phosphatidyl group from a second CDP-diacylglycerol to PG. It requires a divalent metal cation cofactor.

References
PMID 15057822, PMID 22673903, PMID 15489334, PMID 15632090